One subsystem of EMBL GEMs Acidipropionibacterium jensenii DSM 20535, a genome-scale metabolic model of Acidipropionibacterium jensenii DSM 20535: 5 reactions and 1 gene.
The model file names no subsystems; reactions are grouped by the subsystem or pathway that their identifiers have in BiGG, VMH, KEGG or MetaCyc, so a group may be only a fragment of its pathway.

- H2O + 3'-AMP -> Adenosine + Phosphate in the cytosol. 3  nucleotidase  3  AMP (EC 3.1.3.6), encoded by WP_051238172.1.
- H2O + 3'-UMP -> Phosphate + Uridine in the cytosol. 3  nucleotidase  3  UMP (EC 3.1.3.6), encoded by WP_051238172.1.
- H2O + 3'-cmp -> Cytidine + Phosphate in the cytosol. 3  nucleotidase  3  cMP (EC 3.1.3.6), encoded by WP_051238172.1.
- H2O + 3'-GMP -> Guanosine + Phosphate in the cytosol. 3  nucleotidase  guanosine 3  phosphate (EC 3.1.3.6), encoded by WP_051238172.1.
- ATP + Deoxycytidine -> ADP + DCMP + H+ in the cytosol. Deoxycytidine kinase (EC 2.7.1.145, 2.7.1.213, 2.7.1.74), no gene assigned.

Subsystem: Nucleotides and nucleic acids